A KEGG organism pathway
Organism: Burkholderia pseudomallei 1710b (Prokaryotes > Bacteria > Betaproteobacteria > Burkholderia)
Derived from the reference map by orthology, which does not show that the pathway is active here.

[Reaction sequence 1]
1. 3,4-Dihydroxyphenylacetate => 2-Hydroxy-5-carboxymethylmuconate semialdehyde. 3,4-Dihydroxyphenylacetate + Oxygen <=> 2-Hydroxy-5-carboxymethylmuconate semialdehyde (R03303, EC 1.13.11.15). Catalysed by 3,4-dihydroxyphenylacetate 2,3-dioxygenase: hpaD (BURPS1710b_A2267).
2. 2-Hydroxy-5-carboxymethylmuconate semialdehyde => 5-Carboxymethyl-2-hydroxymuconate. 2-Hydroxy-5-carboxymethylmuconate semialdehyde + NAD+ + H2O <=> 5-Carboxymethyl-2-hydroxymuconate + NADH + H+ (R04418, EC 1.2.1.60). Catalysed by 5-carboxymethyl-2-hydroxymuconic-semialdehyde dehydrogenase: hpaE (BURPS1710b_A2265).
3. 5-Carboxymethyl-2-hydroxymuconate <=> 5-Carboxy-2-oxohept-3-enedioate (R04379, EC 5.3.3.10). Catalysed by 5-carboxymethyl-2-hydroxymuconate isomerase: hpcD (BURPS1710b_A2268).
4. 5-Carboxy-2-oxohept-3-enedioate => 2-Hydroxyhepta-2,4-dienedioate. 5-Carboxy-2-oxohept-3-enedioate <=> 2-Hydroxyhepta-2,4-dienedioate + CO2 (R04380, EC 4.1.1.68). Catalysed by 5-oxopent-3-ene-1,2,5-tricarboxylate decarboxylase / 2-hydroxyhepta-2,4-diene-1,7-dioate isomerase: hpaG (BURPS1710b_A2263), hpaG (BURPS1710b_A2264).
5. 2-Hydroxyhepta-2,4-dienedioate => 2-Oxohept-3-enedioate. 2-Oxohept-3-enedioate <=> 2-Hydroxyhepta-2,4-dienedioate (R04134, EC 5.3.3.-). Catalysed by 5-oxopent-3-ene-1,2,5-tricarboxylate decarboxylase / 2-hydroxyhepta-2,4-diene-1,7-dioate isomerase: hpaG.

[Reaction sequence 2]
1. Catechol => cis,cis-Muconate. Catechol + Oxygen <=> cis,cis-Muconate (R00817, EC 1.13.11.1). Catalysed by catechol 1,2-dioxygenase: catA (BURPS1710b_A0987).
2. cis,cis-Muconate <=> (S)-5-Oxo-2,5-dihydrofuran-2-acetate (R06989, EC 5.5.1.1). Catalysed by muconate cycloisomerase: catB (BURPS1710b_A0986).
3. (S)-5-Oxo-2,5-dihydrofuran-2-acetate <=> 2-Oxo-2,3-dihydrofuran-5-acetate (R06990, EC 5.3.3.4). Catalysed by muconolactone D-isomerase: catC (BURPS1710b_A0988).
4. 2-Oxo-2,3-dihydrofuran-5-acetate => 3-Oxoadipate. 2-Oxo-2,3-dihydrofuran-5-acetate + H2O <=> 3-Oxoadipate (R02991, EC 3.1.1.24). Catalysed by 3-oxoadipate enol-lactonase: pcaD (BURPS1710b_A1556).

[Reaction sequence 3]
1. Benzoate => (1R,6S)-1,6-Dihydroxycyclohexa-2,4-diene-1-carboxylate. Benzoate + NADH + H+ + Oxygen <=> (1R,6S)-1,6-Dihydroxycyclohexa-2,4-diene-1-carboxylate + NAD+ (R05621, EC 1.14.12.10). Catalysed by benzoate/toluate 1,2-dioxygenase reductase component: benC (BURPS1710b_A1001).
2. (1R,6S)-1,6-Dihydroxycyclohexa-2,4-diene-1-carboxylate => Catechol. (1R,6S)-1,6-Dihydroxycyclohexa-2,4-diene-1-carboxylate + NAD+ <=> Catechol + NADH + CO2 + H+ (R00813, EC 1.3.1.25). Catalysed by dihydroxycyclohexadiene carboxylate dehydrogenase: benD (BURPS1710b_A1002).
3. New starting compound: Toluate => cis-1,2-Dihydroxy-4-methylcyclohexa-3,5-diene-1-carboxylate. Toluate + Oxygen + NADH + H+ <=> cis-1,2-Dihydroxy-4-methylcyclohexa-3,5-diene-1-carboxylate + NAD+ (R05290, EC 1.14.12.-). Catalysed by benzoate/toluate 1,2-dioxygenase reductase component: benC.
4. cis-1,2-Dihydroxy-4-methylcyclohexa-3,5-diene-1-carboxylate => 4-Methylcatechol. cis-1,2-Dihydroxy-4-methylcyclohexa-3,5-diene-1-carboxylate + NAD+ <=> 4-Methylcatechol + CO2 + NADH + H+ (R05292, EC 1.3.1.67). Catalysed by dihydroxycyclohexadiene carboxylate dehydrogenase: benD.
5. New starting compound: o-Toluate => 1,2-Dihydroxy-6-methylcyclohexa-3,5-dienecarboxylate. o-Toluate + Oxygen + NADH + H+ <=> 1,2-Dihydroxy-6-methylcyclohexa-3,5-dienecarboxylate + NAD+ (R05428, EC 1.14.12.-). Catalysed by benzoate/toluate 1,2-dioxygenase reductase component: benC.
6. 1,2-Dihydroxy-6-methylcyclohexa-3,5-dienecarboxylate => 2,3-Dihydroxytoluene. 1,2-Dihydroxy-6-methylcyclohexa-3,5-dienecarboxylate + NAD+ <=> 2,3-Dihydroxytoluene + NADH + CO2 + H+ (R05314, EC 1.3.1.68). Catalysed by dihydroxycyclohexadiene carboxylate dehydrogenase: benD.
7. New starting compound: m-Methylbenzoate => 1,6-Dihydroxy-5-methylcyclohexa-2,4-dienecarboxylate. m-Methylbenzoate + NADH + Oxygen + H+ <=> 1,6-Dihydroxy-5-methylcyclohexa-2,4-dienecarboxylate + NAD+ (R05665, EC 1.14.12.-). Catalysed by benzoate/toluate 1,2-dioxygenase reductase component: benC.
8. 1,6-Dihydroxy-5-methylcyclohexa-2,4-dienecarboxylate => 2,3-Dihydroxytoluene. 1,6-Dihydroxy-5-methylcyclohexa-2,4-dienecarboxylate + NAD+ <=> 2,3-Dihydroxytoluene + CO2 + NADH + H+ (R05309, EC 1.3.1.-). Catalysed by dihydroxycyclohexadiene carboxylate dehydrogenase: benD.

[Further reactions]
2-Hydroxymuconate <=> gamma-Oxalocrotonate (R03966, EC 5.3.2.6). Catalysed by 4-oxalocrotonate tautomerase: BURPS1710b_A0873.
4-Hydroxy-2-oxopentanoate => Pyruvate + Acetaldehyde. Acetaldehyde + Pyruvate <=> 4-Hydroxy-2-oxopentanoate (R00750, EC 4.1.3.39). Catalysed by 4-hydroxy 2-oxovalerate aldolase: mhpE (BURPS1710b_A0890).
Acetaldehyde => Acetyl-CoA. Acetaldehyde + CoA + NAD+ <=> Acetyl-CoA + NADH + H+ (R00228, EC 1.2.1.10). Catalysed by acetaldehyde dehydrogenase: mhpF (BURPS1710b_A0891).
2-Hydroxy-5-methyl-cis,cis-muconate <=> 2-Oxo-5-methyl-cis-muconate (R05389, EC 5.3.2.6). Catalysed by 4-oxalocrotonate tautomerase: BURPS1710b_A0873.
trans-Cinnamate => cis-3-(3-Carboxyethenyl)-3,5-cyclohexadiene-1,2-diol. trans-Cinnamate + Oxygen + NADH + H+ <=> cis-3-(3-Carboxyethenyl)-3,5-cyclohexadiene-1,2-diol + NAD+ (R06783, EC 1.14.12.19). Catalysed by 3-phenylpropionate/trans-cinnamate dioxygenase ferredoxin reductase component: mopA (BURPS1710b_A2504); 3-phenylpropionate/trans-cinnamate dioxygenase ferredoxin component: hcaA12 (BURPS1710b_A2492).
trans-3-Hydroxycinnamate => trans-2,3-Dihydroxycinnamate. trans-3-Hydroxycinnamate + Oxygen + NADH + H+ <=> trans-2,3-Dihydroxycinnamate + H2O + NAD+ (R06787, EC 1.14.13.127). Catalysed by 3-(3-hydroxy-phenyl)propionate hydroxylase: BURPS1710b_3231.
p-Tolualdehyde => Toluate. p-Tolualdehyde + NADP+ + H2O <=> Toluate + NADPH + H+ (R05289, EC 1.2.1.28). Catalysed by benzaldehyde dehydrogenase (NAD): vdh (BURPS1710b_1049).
2-Methylbenzaldehyde => o-Toluate. 2-Methylbenzaldehyde + NADP+ + H2O <=> o-Toluate + NADPH + H+ (R05663, EC 1.2.1.28). Catalysed by benzaldehyde dehydrogenase (NAD): vdh.
3-Methylbenzaldehyde => m-Methylbenzoate. 3-Methylbenzaldehyde + NADP+ + H2O <=> m-Methylbenzoate + NADPH + H+ (R05664, EC 1.2.1.28). Catalysed by benzaldehyde dehydrogenase (NAD): vdh.
Benzaldehyde => Benzoate. Benzaldehyde + NAD+ + H2O <=> Benzoate + NADH + H+ (R01419, EC 1.2.1.28). Catalysed by benzaldehyde dehydrogenase (NAD): vdh.
4-Methylcatechol => 3-Methyl-cis,cis-hexadienedioate. 4-Methylcatechol + Oxygen <=> 3-Methyl-cis,cis-hexadienedioate (R05299, EC 1.13.11.1). Catalysed by catechol 1,2-dioxygenase: catA.
3-Methyl-cis,cis-hexadienedioate <=> 3-Methylmuconolactone (R09229, EC 5.5.1.1). Catalysed by muconate cycloisomerase: catB.
Toluate => cis-1,2-Dihydroxy-4-methylcyclohexa-3,5-diene-1-carboxylate. Toluate + Oxygen + NADPH + H+ <=> cis-1,2-Dihydroxy-4-methylcyclohexa-3,5-diene-1-carboxylate + NADP+ (R05291, EC 1.14.12.-). Catalysed by benzoate/toluate 1,2-dioxygenase reductase component: benC.
cis-1,2-Dihydroxy-4-methylcyclohexa-3,5-diene-1-carboxylate => 4-Methylcatechol. cis-1,2-Dihydroxy-4-methylcyclohexa-3,5-diene-1-carboxylate + NADP+ <=> 4-Methylcatechol + CO2 + NADPH + H+ (R05293, EC 1.3.1.67). Catalysed by dihydroxycyclohexadiene carboxylate dehydrogenase: benD.
3,4-Dihydroxybenzoate => 3-Carboxy-cis,cis-muconate. 3,4-Dihydroxybenzoate + Oxygen <=> 3-Carboxy-cis,cis-muconate (R01631, EC 1.13.11.3). Catalysed by protocatechuate 3,4-dioxygenase, alpha subunit: pcaG (BURPS1710b_A0319); protocatechuate 3,4-dioxygenase, beta subunit: pcaH (BURPS1710b_A0318).
3-Carboxy-cis,cis-muconate => 2-Carboxy-2,5-dihydro-5-oxofuran-2-acetate. 2-Carboxy-2,5-dihydro-5-oxofuran-2-acetate <=> 3-Carboxy-cis,cis-muconate (R03307, EC 5.5.1.2). Catalysed by 3-carboxy-cis,cis-muconate cycloisomerase: pcaB (BURPS1710b_A1555).
2-Carboxy-2,5-dihydro-5-oxofuran-2-acetate => 2-Oxo-2,3-dihydrofuran-5-acetate. 2-Carboxy-2,5-dihydro-5-oxofuran-2-acetate <=> 2-Oxo-2,3-dihydrofuran-5-acetate + CO2 (R03470, EC 4.1.1.44). Catalysed by 4-carboxymuconolactone decarboxylase: BURPS1710b_2385, pcaC (BURPS1710b_A1482), pcaC (BURPS1710b_A1557), pcaC (BURPS1710b_A2542).
4-Hydroxybenzoate => 3,4-Dihydroxybenzoate. 4-Hydroxybenzoate + Oxygen + NADPH + H+ <=> 3,4-Dihydroxybenzoate + NADP+ + H2O (R01298, EC 1.14.13.2). Catalysed by p-hydroxybenzoate 3-monooxygenase: pobA (BURPS1710b_A1551).
Benzoate => (1R,6S)-1,6-Dihydroxycyclohexa-2,4-diene-1-carboxylate. Benzoate + NADPH + H+ + Oxygen <=> (1R,6S)-1,6-Dihydroxycyclohexa-2,4-diene-1-carboxylate + NADP+ (R05622, EC 1.14.12.10). Catalysed by benzoate/toluate 1,2-dioxygenase reductase component: benC.
3-Hydroxybenzaldehyde => 3-Hydroxybenzoate. 3-Hydroxybenzaldehyde + NAD+ + H2O <=> 3-Hydroxybenzoate + NADH + H+ (R07667, EC 1.2.1.28). Catalysed by benzaldehyde dehydrogenase (NAD): vdh.
Phenol => 4-Hydroxybenzoate. 4-Hydroxybenzoate <=> Phenol + CO2 (R01238, EC 4.1.1.61). Catalysed by flavin prenyltransferase: ubiX (BURPS1710b_3606).
epsilon-Caprolactone => 6-Hydroxyhexanoic acid. epsilon-Caprolactone + H2O <=> 6-Hydroxyhexanoic acid (R03751, EC 3.1.1.17). Catalysed by gluconolactonase: BURPS1710b_A1542.
3-(3-Hydroxyphenyl)propanoic acid => 3-(2,3-Dihydroxyphenyl)propanoate. 3-(3-Hydroxyphenyl)propanoic acid + Oxygen + NADH + H+ <=> 3-(2,3-Dihydroxyphenyl)propanoate + H2O + NAD+ (R06786, EC 1.14.13.127). Catalysed by 3-(3-hydroxy-phenyl)propionate hydroxylase: BURPS1710b_3231.
Phenylpropanoate => cis-3-(Carboxy-ethyl)-3,5-cyclo-hexadiene-1,2-diol. Phenylpropanoate + Oxygen + NADH + H+ <=> cis-3-(Carboxy-ethyl)-3,5-cyclo-hexadiene-1,2-diol + NAD+ (R06782, EC 1.14.12.19). Catalysed by 3-phenylpropionate/trans-cinnamate dioxygenase ferredoxin reductase component: mopA; 3-phenylpropionate/trans-cinnamate dioxygenase ferredoxin component: hcaA12.
1-Hydroxymethylnaphthalene => 1-Naphthaldehyde. 1-Hydroxymethylnaphthalene + NAD+ <=> 1-Naphthaldehyde + NADH + H+ (R06917, EC 1.1.1.1). Catalysed by S-(hydroxymethyl)glutathione dehydrogenase / alcohol dehydrogenase: flhA (BURPS1710b_1025); alcohol dehydrogenase, propanol-preferring: BURPS1710b_A1018, adhA (BURPS1710b_A1046); alcohol dehydrogenase: eutG (BURPS1710b_2237).
(2-Naphthyl)methanol => 2-Naphthaldehyde. (2-Naphthyl)methanol + NAD+ <=> 2-Naphthaldehyde + NADH + H+ (R06927, EC 1.1.1.1). Catalysed by S-(hydroxymethyl)glutathione dehydrogenase / alcohol dehydrogenase: flhA; alcohol dehydrogenase, propanol-preferring: BURPS1710b_A1018, adhA; alcohol dehydrogenase: eutG.
2-Fluorobenzoate => 6-Fluorocyclohexadiene-cis,cis-1,2-diol-1-carboxylate. 2-Fluorobenzoate + NADH + H+ + Oxygen <=> 6-Fluorocyclohexadiene-cis,cis-1,2-diol-1-carboxylate + NAD+ (R08101, EC 1.14.12.10). Catalysed by benzoate/toluate 1,2-dioxygenase reductase component: benC.
3-Fluorobenzoate => 5-Fluorocyclohexadiene-cis,cis-1,2-diol-1-carboxylate. 3-Fluorobenzoate + NADH + H+ + Oxygen <=> 5-Fluorocyclohexadiene-cis,cis-1,2-diol-1-carboxylate + NAD+ (R08109, EC 1.14.12.10). Catalysed by benzoate/toluate 1,2-dioxygenase reductase component: benC.
5-Fluorocyclohexadiene-cis,cis-1,2-diol-1-carboxylate => 4-Fluorocatechol. 5-Fluorocyclohexadiene-cis,cis-1,2-diol-1-carboxylate + NAD+ <=> 4-Fluorocatechol + NADH + CO2 + H+ (R08112, EC 1.3.1.25). Catalysed by dihydroxycyclohexadiene carboxylate dehydrogenase: benD.
4-Fluorobenzoate => 4-Fluorocyclohexadiene-cis,cis-1,2-diol-1-carboxylate. 4-Fluorobenzoate + NADH + H+ + Oxygen <=> 4-Fluorocyclohexadiene-cis,cis-1,2-diol-1-carboxylate + NAD+ (R08110, EC 1.14.12.10). Catalysed by benzoate/toluate 1,2-dioxygenase reductase component: benC.
4-Fluorocyclohexadiene-cis,cis-1,2-diol-1-carboxylate => 4-Fluorocatechol. 4-Fluorocyclohexadiene-cis,cis-1,2-diol-1-carboxylate + NAD+ <=> 4-Fluorocatechol + NADH + CO2 + H+ (R08113, EC 1.3.1.25). Catalysed by dihydroxycyclohexadiene carboxylate dehydrogenase: benD.

The pathway described above: Degradation of aromatic compounds - Burkholderia pseudomallei 1710b
KEGG pathway bpm01220
Class: Pathway map

[Modules complete in this genome]
Homoprotocatechuate degradation, homoprotocatechuate => 2-oxohept-3-enedioate (M00533)
Catechol ortho-cleavage, catechol => 3-oxoadipate (M00568)
